Pathway: Valine, leucine and isoleucine biosynthesis - Vibrio sp. D3
KEGG pathway vii00290
Organism: Vibrio sp. D3 (Prokaryotes > Bacteria > other Gammaproteobacteria > Vibrio)
Derived from the reference map by orthology, which does not show that the pathway is active here.
Only part of this genome's gene assignments is listed here.
Class: Metabolism > Amino acid metabolism

[Valine/isoleucine biosynthesis, pyruvate => valine / 2-oxobutanoate => isoleucine (module M00019, complete in this genome)]
Step 1: Pyruvate => (S)-2-Acetolactate. (S)-2-Acetolactate + CO2 <=> 2 Pyruvate (R00226, EC 2.2.1.6). Catalysed by acetolactate synthase I/III small subunit: ilvN (ACHFJ9_09750); acetolactate synthase II small subunit: ilvM (ACHFJ9_23000).
Step 2: (S)-2-Acetolactate <=> 3-Hydroxy-3-methyl-2-oxobutanoic acid (R05071, EC 1.1.1.86). Catalysed by ketol-acid reductoisomerase: ilvC (ACHFJ9_08195).
Step 3: 3-Hydroxy-3-methyl-2-oxobutanoic acid <=> (R)-2,3-Dihydroxy-3-methylbutanoate. (R)-2,3-Dihydroxy-3-methylbutanoate + NADP+ <=> 3-Hydroxy-3-methyl-2-oxobutanoic acid + NADPH + H+ (R04440, EC 1.1.1.86). Catalysed by ketol-acid reductoisomerase: ilvC.
  Alternative to steps 2-3: (S)-2-Acetolactate => (R)-2,3-Dihydroxy-3-methylbutanoate. (R)-2,3-Dihydroxy-3-methylbutanoate + NADP+ <=> (S)-2-Acetolactate + NADPH + H+ (R04439, EC 1.1.1.86). Catalysed by ketol-acid reductoisomerase: ilvC.
Step 4: (R)-2,3-Dihydroxy-3-methylbutanoate => 3-Methyl-2-oxobutanoic acid. (R)-2,3-Dihydroxy-3-methylbutanoate <=> 3-Methyl-2-oxobutanoic acid + H2O (R04441, EC 4.2.1.9). Catalysed by dihydroxy-acid dehydratase: ilvD (ACHFJ9_23010).
Step 5: 3-Methyl-2-oxobutanoic acid => L-Valine. L-Valine + 2-Oxoglutarate <=> 3-Methyl-2-oxobutanoic acid + L-Glutamate (R01214, EC 2.6.1.42). Catalysed by branched-chain amino acid aminotransferase: ilvE (ACHFJ9_23005).
Step 6: New starting compound: 2-Oxobutanoate => (S)-2-Aceto-2-hydroxybutanoate. Pyruvate + 2-Oxobutanoate <=> (S)-2-Aceto-2-hydroxybutanoate + CO2 (R08648, EC 2.2.1.6). Catalysed by acetolactate synthase I/III small subunit: ilvN; acetolactate synthase II small subunit: ilvM.
Step 7: (S)-2-Aceto-2-hydroxybutanoate <=> (R)-3-Hydroxy-3-methyl-2-oxopentanoate (R05069, EC 1.1.1.86). Catalysed by ketol-acid reductoisomerase: ilvC.
Step 8: (R)-3-Hydroxy-3-methyl-2-oxopentanoate <=> (R)-2,3-Dihydroxy-3-methylpentanoate. (R)-2,3-Dihydroxy-3-methylpentanoate + NADP+ <=> (R)-3-Hydroxy-3-methyl-2-oxopentanoate + NADPH + H+ (R05068, EC 1.1.1.86). Catalysed by ketol-acid reductoisomerase: ilvC.
Step 9: (R)-2,3-Dihydroxy-3-methylpentanoate => (S)-3-Methyl-2-oxopentanoic acid. (R)-2,3-Dihydroxy-3-methylpentanoate <=> (S)-3-Methyl-2-oxopentanoic acid + H2O (R05070, EC 4.2.1.9). Catalysed by dihydroxy-acid dehydratase: ilvD.
Step 10: (S)-3-Methyl-2-oxopentanoic acid => L-Isoleucine. L-Isoleucine + 2-Oxoglutarate <=> (S)-3-Methyl-2-oxopentanoic acid + L-Glutamate (R02199, EC 2.6.1.42). Catalysed by branched-chain amino acid aminotransferase: ilvE.

[Leucine biosynthesis, 2-oxoisovalerate => 2-oxoisocaproate (module M00432, complete in this genome)]
Step 1: 3-Methyl-2-oxobutanoic acid + Acetyl-CoA => alpha-Isopropylmalate. alpha-Isopropylmalate + CoA <=> Acetyl-CoA + 3-Methyl-2-oxobutanoic acid + H2O (R01213, EC 2.3.3.13). Catalysed by 2-isopropylmalate synthase: leuA (ACHFJ9_09715).
Step 2: alpha-Isopropylmalate <=> (2R,3S)-3-Isopropylmalate. alpha-Isopropylmalate <=> 2-Isopropylmaleate + H2O (R03968, EC 4.2.1.33). Catalysed by 3-isopropylmalate/(R)-2-methylmalate dehydratase large subunit: leuC (ACHFJ9_09705); 3-isopropylmalate/(R)-2-methylmalate dehydratase small subunit: leuD (ACHFJ9_09700). Then: (2R,3S)-3-Isopropylmalate <=> 2-Isopropylmaleate + H2O (R04001, EC 4.2.1.33). Catalysed by 3-isopropylmalate/(R)-2-methylmalate dehydratase large subunit: leuC; 3-isopropylmalate/(R)-2-methylmalate dehydratase small subunit: leuD.
Step 3: (2R,3S)-3-Isopropylmalate => 4-Methyl-2-oxopentanoate. (2R,3S)-3-Isopropylmalate + NAD+ <=> (2S)-2-Isopropyl-3-oxosuccinate + NADH + H+ (R04426, EC 1.1.1.85). Catalysed by 3-isopropylmalate dehydrogenase: leuB (ACHFJ9_09710). Then: 4-Methyl-2-oxopentanoate + CO2 <=> (2S)-2-Isopropyl-3-oxosuccinate (R01652). Non-enzymatic.

[Isoleucine biosynthesis, pyruvate => 2-oxobutanoate (module M00535, partly present)]
Step 1: Pyruvate => (R)-2-Methylmalate. Reaction R07399.
Step 2: (R)-2-Methylmalate => 2-Methylmaleate. (R)-2-Methylmalate <=> 2-Methylmaleate + H2O (R03896, EC 4.2.1.35). Catalysed by 3-isopropylmalate/(R)-2-methylmalate dehydratase large subunit: leuC; 3-isopropylmalate/(R)-2-methylmalate dehydratase small subunit: leuD.
Step 3: 2-Methylmaleate => D-erythro-3-Methylmalate. 2-Methylmaleate + H2O <=> D-erythro-3-Methylmalate (R03898, EC 4.2.1.35). Catalysed by 3-isopropylmalate/(R)-2-methylmalate dehydratase large subunit: leuC; 3-isopropylmalate/(R)-2-methylmalate dehydratase small subunit: leuD.
Step 4: D-erythro-3-Methylmalate => 2-Oxobutanoate. 2-Oxobutanoate + CO2 + NADH + H+ <=> D-erythro-3-Methylmalate + NAD+ (R00994, EC 1.1.1.85). Catalysed by 3-isopropylmalate dehydrogenase: leuB.

[Further reactions]
  L-Threonine => 2-Oxobutanoate. L-Threonine <=> 2-Oxobutanoate + Ammonia (R00996, EC 4.3.1.19). Catalysed by threonine dehydratase: eutB (ACHFJ9_03420), ilvA (ACHFJ9_23015).
  L-Leucine <=> 4-Methyl-2-oxopentanoate. L-Leucine + 2-Oxoglutarate <=> 4-Methyl-2-oxopentanoate + L-Glutamate (R01090, EC 2.6.1.42). Catalysed by branched-chain amino acid aminotransferase: ilvE.

[Modules complete in this genome]
  Valine/isoleucine biosynthesis, pyruvate => valine / 2-oxobutanoate => isoleucine (M00019)
  Isoleucine biosynthesis, threonine => 2-oxobutanoate => isoleucine (M00570)
  Leucine biosynthesis, 2-oxoisovalerate => 2-oxoisocaproate (M00432)
